Galactose metabolism in Lachnoclostridium sp YL32
Subsystem of AGORA2 Lachnoclostridium sp YL32, a genome-scale metabolic model of Lachnoclostridium sp YL32, version 2.01. It holds 5 reactions and 20 genes.
Reactions are grouped by the subsystem they have in other AGORA2 strains.

reaction | equation | compartment | EC | gene rule | PMID
b-galactosidase | Water + Lactose → D-Galactose + D-glucose | cytoplasm | 3.2.1.23 | A4V08_RS19400 or A4V08_RS03355 or A4V08_RS02960 or A4V08_RS04690 or A4V08_RS04600 or A4V08_RS05115 or A4V08_RS01055 or A4V08_RS12320 or A4V08_RS29960 or A4V08_RS21580 or A4V08_RS17640 or A4V08_RS08865 or A4V08_RS30355 | -
Galactokinase | ATP + D-Galactose → ADP + D-galactopyranose 1-phosphate + proton | cytoplasm | 2.7.1.6 | A4V08_RS06135 | -
Galactose-1-Phosphate Uridylyltransferase | D-galactopyranose 1-phosphate + proton + UTP ⇌ Diphosphate + UDP-D-galactose(2-) | cytoplasm | 2.7.7.10, 2.7.7.64 | A4V08_RS08075 | -
UDPglucose 4-Epimerase | UDPglucose ⇌ UDP-D-galactose(2-) | cytoplasm | 5.1.3.2 | A4V08_RS23140 or A4V08_RS33330 or A4V08_RS03215 or A4V08_RS23150 | -
Tagatose-bisphosphate aldolase | D-Tagatose 1,6-biphosphate ⇌ Dihydroxyacetone phosphate + Glyceraldehyde 3-phosphate | cytoplasm | 4.1.2.40 | A4V08_RS17580 | -

Genes: A4V08_RS06135, A4V08_RS08075, A4V08_RS19400, A4V08_RS03355, A4V08_RS02960, A4V08_RS04690, A4V08_RS04600, A4V08_RS05115, A4V08_RS01055, A4V08_RS12320, A4V08_RS29960, A4V08_RS21580, A4V08_RS17640, A4V08_RS08865, A4V08_RS30355, A4V08_RS17580, A4V08_RS23140, A4V08_RS33330, A4V08_RS03215, A4V08_RS23150